L-glutamine biosynthesis III in an organism or community that the file does not name
Subsystem of B_producta (DriesClose/Validation-PaRMMoSaHN), a genome-scale metabolic model of an organism or community that the file does not name. It holds 19 reactions and 6 genes.

1. ATP:pyruvate,phosphate phosphotransferase (rxn00151_c0), EC 2.7.9.1
   Phosphate + Pyruvate + ATP => PPi + 2 H+ + AMP + Phosphoenolpyruvate  (cytosol)
   Genes: OCPOBL_02705

2. phosphate:oxaloacetate carboxy-lyase (adding phosphate;phosphoenolpyruvate-forming) (rxn00251_c0), EC 4.1.1.31
   H2O + CO2 + Phosphoenolpyruvate => Phosphate + H+ + Oxaloacetate  (cytosol)

3. acetyl-CoA:oxaloacetate C-acetyltransferase (thioester-hydrolysing) (rxn00256_c0), EC 2.3.3.3, 2.3.3.16, 2.3.3.1, 4.1.3.7
   H2O + Acetyl-CoA + Oxaloacetate => H+ + CoA + Citrate  (cytosol)
   Genes: OCPOBL_08480

4. citrate hydroxymutase (rxn00973_c0), EC 4.2.1.3, 4.2.1.4
   Citrate <=> Isocitrate  (cytosol)
   Genes: OCPOBL_16570

5. Isocitrate:NADP+ oxidoreductase (decarboxylating) (rxn00198_c0), EC 1.1.1.42
   NADP + Isocitrate => CO2 + 2-Oxoglutarate + NADPH  (cytosol)
   Genes: OCPOBL_08470

6. L-Glutamate:ferredoxin oxidoreductase (transaminating) (rxn05760_c0), EC 1.4.7.1
   2 H+ + 2-Oxoglutarate + L-Glutamine + 2 Reducedferredoxin => 2 L-Glutamate + 2 Oxidizedferredoxin  (cytosol)
   Genes: OCPOBL_18780

7. Isocitrate:NAD+ oxidoreductase (decarboxylating) (rxn00505_c0), EC 1.1.1.87, 1.1.1.286
   NAD + Isocitrate => CO2 + NADH + 2-Oxoglutarate  (cytosol)
   Genes: OCPOBL_03985

8. Isocitrate:NADP+ oxidoreductase (decarboxylating) (rxn01387_c0), EC 1.1.1.42
   NADP + Isocitrate <=> H+ + NADPH + Oxalosuccinate  (cytosol)
   Genes: OCPOBL_08470

9. oxalosuccinate carboxy-lyase (2-oxoglutarate-forming) (rxn00199_c0), EC 1.1.1.42
   H+ + Oxalosuccinate => CO2 + 2-Oxoglutarate  (cytosol)
   Genes: OCPOBL_08470

10. Isocitrate:NADP+ oxidoreductase (rxn15278_c0), EC 1.1.1.42
   NADP + D-threo-Isocitric acid <=> H+ + NADPH + Oxalosuccinate  (cytosol)
   Genes: OCPOBL_08470

11. Isocitrate:NADP+ oxidoreductase (rxn15279_c0), EC 1.1.1.42
   NADP + D-erythro-Isocitric acid <=> H+ + NADPH + Oxalosuccinate  (cytosol)
   Genes: OCPOBL_08470

12. isocitrate hydro-lyase (cis-aconitate-forming) (rxn01388_c0), EC 4.2.1.3, 4.2.1.4
   Isocitrate <=> H2O + cis-Aconitate  (cytosol)
   Genes: OCPOBL_16570

13. citrate hydro-lyase (cis-aconitate-forming) (rxn00974_c0), EC 4.2.1.3, 4.2.1.4
   Citrate <=> H2O + cis-Aconitate  (cytosol)
   Genes: OCPOBL_16570

14. isocitrate hydro-lyase (cis-aconitate-forming) (rxn15280_c0), EC 4.2.1.3, 4.2.1.4
   D-threo-Isocitric acid <=> H2O + cis-Aconitate  (cytosol)
   Genes: OCPOBL_16570

15. isocitrate hydro-lyase (cis-aconitate-forming) (rxn15281_c0), EC 4.2.1.3, 4.2.1.4
   D-erythro-Isocitric acid <=> H2O + cis-Aconitate  (cytosol)
   Genes: OCPOBL_16570

16. citrate hydroxymutase (rxn15171_c0), EC 4.2.1.3, 4.2.1.4
   Citrate <=> D-threo-Isocitric acid  (cytosol)
   Genes: OCPOBL_16570

17. Isocitrate:NADP+ oxidoreductase (decarboxylating) (rxn15022_c0), EC 1.1.1.42
   NADP + D-threo-Isocitric acid => CO2 + 2-Oxoglutarate + NADPH  (cytosol)
   Genes: OCPOBL_08470

18. citrate hydroxymutase (rxn15172_c0), EC 4.2.1.3, 4.2.1.4
   Citrate <=> D-erythro-Isocitric acid  (cytosol)
   Genes: OCPOBL_16570

19. Isocitrate:NADP+ oxidoreductase (decarboxylating) (rxn15023_c0), EC 1.1.1.42
   NADP + D-erythro-Isocitric acid => CO2 + 2-Oxoglutarate + NADPH  (cytosol)
   Genes: OCPOBL_08470